One subsystem of 16bestgem Thalassiosira pseudonana, a genome-scale metabolic model of Thalassiosira pseudonana: 6 reactions and 4 genes.

reaction | equation | compartment | EC | gene rule | PMID
(Lea)-dependent (alpha-3/4)-fucosyltransferase | GDP-β-L-fucose + a type 1 histo-blood group antigen precursor disaccharide → a Lewis a epitope + GDP + H+ | cytosol | - | (THAPSDRAFT_5510) or (THAPSDRAFT_269403 and THAPS_25382) | -
RXN-18234 | GDP-β-L-fucose + a type 1 histo-blood group antigen precursor disaccharide → an H type 1 histo-blood group antigen + GDP + H+ | cytosol | - | THAPSDRAFT_4660 | -
RXN-18252 | GDP-β-L-fucose + an H type 1 histo-blood group antigen → a Lewis b epitope + GDP + H+ | cytosol | - | (THAPSDRAFT_5510) or (THAPSDRAFT_269403 and THAPS_25382) | -
RXN-18246 | GDP-β-L-fucose + a B type 1 histo-blood group antigen → a B (Lewis b) histo-blood group epitope + GDP + H+ | cytosol | - | (THAPSDRAFT_5510) or (THAPSDRAFT_269403 and THAPS_25382) | -
RXN-18247 | GDP-β-L-fucose + an A type 1 histo-blood group antigen → an N-acetyl-α-D-galactosaminyl-(1,3)[α-L-fucosyl-(1,2)]-β-D-galactosyl-(1,3)-[α-L-fucosyl-(1,4)]-N-acetyl-β-D-glucosamine-(1→protein] + GDP + H+ | cytosol | - | (THAPSDRAFT_5510) or (THAPSDRAFT_269403 and THAPS_25382) | -
RXN-18257 | GDP-β-L-fucose + an N-acetyl-α-neuraminyl-(2→3)-β-D-galactosyl-(1→3)-N-acetyl-β-D-glucosaminyl-R → a sialyl-Lewis a epitope + H+ + GDP | cytosol | - | (THAPSDRAFT_5510) or (THAPSDRAFT_269403 and THAPS_25382) | -

Subsystem: ABH and Lewis epitopes biosynthesis from type 1 precursor disaccharide